1095771.0 (lanl/friendlyNets): Biotin metabolism
Organism: Ruminococcus sp. JC304
3 reactions and 2 genes.
The model file names no subsystems; reactions are grouped by the subsystem or pathway that their identifiers have in BiGG, VMH, KEGG or MetaCyc, so a group may be only a fragment of its pathway.

1. Biotin:CoA ligase (AMP-forming) (rxn00792_c0), EC 6.2.1.11, 6.3.4.10, 6.3.4.11
   BIOT + ATP => PPi + Biotinyl-5-AMP  (cytosol)
   Genes: MCR5729377.1

2. Biotinyl-5'-AMP:apo-[carboxylase] ligase (AMP-forming) (rxn06864_c0), EC 6.3.4.10, 6.3.4.11, 6.3.4.15
   Biotinyl-5-AMP + Apo-[carboxylase] <=> AMP + H+ + Holo-[carboxylase]  (cytosol)
   Genes: MCR5729377.1

3. S-Adenosyl-L-methionine:8-amino-7-oxononanoate aminotransferase (rxn02312_c0), EC 2.6.1.62
   8-Amino-7-oxononanoate + S-Adenosyl-L-methionine <=> 7-8-Diaminononanoate + S-Adenosyl-4-methylthio-2-oxobutanoate  (cytosol)
   Genes: MCR5729977.1